One subsystem of YK0001 (franciscozorrilla/melanie_screen_GEMs), a genome-scale metabolic model of an organism or community that the file does not name: 6 reactions and 9 genes.
The model file names no subsystems; reactions are grouped by the subsystem or pathway that their identifiers have in BiGG, VMH, KEGG or MetaCyc, so a group may be only a fragment of its pathway.

reaction | equation | compartment | EC | gene rule | PMID
Alanine racemase | L-Alanine ⇌ D-Alanine | cytosol | 5.1.1.1 | NZ_CP059048_1_780 | -
L-alanine transaminase | 2-Oxoglutarate + L-Alanine ⇌ L-Glutamate + Pyruvate | cytosol | 2.6.1.2 | NZ_CP059048_1_116 or NZ_CP059048_1_2082 | -
Aspartate transaminase | 2-Oxoglutarate + L-Aspartate ⇌ L-Glutamate + Oxaloacetate | cytosol | 2.6.1.1 | NZ_CP059048_1_1856 or NZ_CP059048_1_2082 or NZ_CP059048_1_394 | -
E L-alanine-alpha-keto acid aminotransferase | L-Alanine + Oxaloacetate ⇌ L-Aspartate + Pyruvate | cytosol | 2.6.1.12 | NZ_CP059048_1_394 | -
Asparagine synthase (glutamine-hydrolysing) | L-Aspartate + ATP + L-Glutamine + H2O → AMP + L-Asparagine + L-Glutamate + H+ + Diphosphate | cytosol | 6.3.5.4 | NZ_CP059048_1_1464 or NZ_CP059048_1_2262 or NZ_CP059048_1_310 | -
L-asparaginase | L-Asparagine + H2O → L-Aspartate + Ammonium | cytosol | 3.5.1.38 | NZ_CP059048_1_658 | -

Genes: NZ_CP059048_1_780, NZ_CP059048_1_116, NZ_CP059048_1_2082, NZ_CP059048_1_658, NZ_CP059048_1_1464, NZ_CP059048_1_2262, NZ_CP059048_1_310, NZ_CP059048_1_1856, NZ_CP059048_1_394

Subsystem: Alanine and Aspartate Metabolism